Biotin metabolism in Helicobacter pylori NQ367
Subsystem of AGORA2 Helicobacter pylori NQ367, a genome-scale metabolic model of Helicobacter pylori NQ367, version 2.01. It holds 6 reactions and 9 genes.
Reactions are grouped by the subsystem they have in other AGORA2 strains.

1. 8-amino-7-oxononanoate synthase, EC 2.3.1.47
   L-alanine + H+ + Pimeloyl-CoA <=> 8-Amino-7-oxononanoate + CO2 + CoA  (cytoplasm)
   Genes: WP_000491936.1 or HPNQ367_RS02960
   MetaNetX MNXR733

2. Biotin sulfoxide reductase, EC 1.-.-.-
   d-biotin d-sulfoxide + H+ + NADH => Biotin + H2O + NAD+  (cytoplasm)
   Genes: WP_000028264.1 or HPNQ367_RS02245
   MetaNetX MNXR26767

3. Biotin sulfoxide reductase, EC 1.-.-.-
   d-biotin d-sulfoxide + H+ + NADPH => Biotin + H2O + NADP+  (cytoplasm)
   Genes: HPNQ367_RS02245 or WP_000028264.1
   MetaNetX MNXR26768

4. biotin-carboxyl-carrier-protein:carbon-dioxide ligase (ADP-forming)
   Holocarboxylase (biotin covalent bound to Lys residue of apoC) + ATP + Bicarbonate => ADP + Carboxybiotin-carboxyl-carrier protein + H+ + phosphate  (cytoplasm)
   Genes: HPNQ367_RS01970 and unknown gene and HPNQ367_RS01975 and unknown gene

5. dethiobiotin synthase, EC 6.3.3.3
   ATP + CO2 + 7,8-Diaminononanoate => ADP + Dethiobiotin + 3 H+ + phosphate  (cytoplasm)
   Genes: HPNQ367_RS04055
   MetaNetX MNXR1455

6. Biotin synthase, EC 2.8.1.6
   S-Adenosyl-L-methionine + Dethiobiotin + Sulfur => Biotin + 5-Deoxyadenosine + H+ + L-methionine  (cytoplasm)
   Genes: HPNQ367_RS00350 or WP_001155609.1
   MetaNetX MNXR81823